One subsystem of AGORA 1.03 Alcaligenes faecalis subsp. faecalis NBRC 13111, a genome-scale metabolic model of Alcaligenes faecalis subsp. faecalis NBRC 13111: 6 reactions and 8 genes.

1. Dimethylallyltranstransferase, EC 2.5.1.1
   Dimethylallyl diphosphate + Isopentenyl diphosphate => Geranyl diphosphate + Diphosphate  (cytosol)
   Genes: g.239717.CDS.1647 and unknown gene and (g.239717.CDS.1647 or g.239717.CDS.2231) and g.239717.CDS.1647

2. Geranyltranstransferase, EC 2.5.1.10
   Geranyl diphosphate + Isopentenyl diphosphate => Farnesyl diphosphate + Diphosphate  (cytosol)
   Genes: (unknown gene and g.239717.CDS.1647 and (g.239717.CDS.2231 or g.239717.CDS.1647) and g.239717.CDS.1647) or g.239717.CDS.1647

3. Farnesyltranstransferase, EC 2.5.1.29
   Farnesyl diphosphate + Isopentenyl diphosphate => 2-trans,6-trans,10-trans-geranylgeranyl diphosphate(3-) + Diphosphate  (cytosol)
   Genes: g.239717.CDS.1647 or (g.239717.CDS.1681 or g.239717.CDS.1564)

4. Farnesyltranstransferase (Trans, Trans, Cis-Geranylgeranyl Diphosphate-Generating), EC 2.5.1.-
   Farnesyl diphosphate + Isopentenyl diphosphate => Diphosphate + trans,trans,cis-Geranylgeranyl diphosphate  (cytosol)
   Genes: g.239717.CDS.710

5. (S)-2,3-epoxysqualene synthase
   lanosterol => (S)-2,3-epoxysqualene  (cytosol)
   Genes: g.239717.CDS.1447 or g.239717.CDS.118

6. (R)-Mevalonate:NADP+ Oxidoreductase (Coa Acylating)
   CoA + (R)-mevalonate + 2 NADP+ <=> 2 H+ + Hydroxymethylglutaryl-CoA + 2 NADPH  (cytosol)
   Genes: g.239717.CDS.3550

Subsystem: Cholesterol metabolism